626935.0 (lanl/friendlyNets): Streptomycin biosynthesis
Organism: Collinsella tanakaei
3 reactions and 4 genes.
The model file names no subsystems; reactions are grouped by the subsystem or pathway that their identifiers have in BiGG, VMH, KEGG or MetaCyc, so a group may be only a fragment of its pathway.

1. dTTP:alpha-D-glucose-1-phosphate thymidylyltransferase (rxn01675_c0), EC 2.7.7.24
   Glucose-1-phosphate + TTP → PPi + dTDPglucose  (cytosol)
   Genes: PWM13086.1 or PWM22019.1

2. dTDPglucose 4,6-hydro-lyase (rxn01997_c0), EC 4.2.1.46
   dTDPglucose → dTDP-4-oxo-6-deoxy-D-glucose + H2O  (cytosol)
   Genes: PWM22027.1

3. ATP:D-glucose 6-phosphotransferase (rxn00216_c0), EC 2.7.1.1, 2.7.1.2
   ATP + D-Glucose → ADP + H+ + D-glucose-6-phosphate  (cytosol)
   Genes: PWM22121.1